One subsystem of AGORA2 Enterococcus faecium UAA431, a genome-scale metabolic model of Enterococcus faecium UAA431, version 2.01: 4 reactions and 5 genes.

1. Erythrose 4-phosphate dehydrogenase, EC 1.2.1.72
   D-Erythrose 4-phosphate + H2O + NAD+ <-> 4-Phospho-D-erythronate + 2 H+ + NADH  (cytosol)
   Genes: 1158639.3.1155.peg or 1158639.3.722.peg

2. Erythronate 4-phosphate (4per) dehydrogenase, EC 1.1.1.290
   4-Phospho-D-erythronate + NAD+ <-> H+ + NADH + 2-Oxo-3-hydroxy-4-phosphobutanoate  (cytosol)
   Genes: 1158639.3.1638_4.peg or 1158639.3.2282_4.peg

3. Pyridoxine biosynthesis glutamine amidotransferase, EC 2.4.2.-
   Glyceraldehyde 3-phosphate + L-glutamine + D-ribulose 5-phosphate(2-) -> L-glutamate + 3 H2O + H+ + phosphate + Pyridoxal 5-phosphate  (cytosol)

4. Pyridoxal Kinase, EC 2.7.1.35
   ATP + Pyridoxal -> ADP + H+ + Pyridoxal 5-phosphate  (cytosol)
   Genes: 1158639.3.616_12.peg

Subsystem: Vitamin B6 metabolism